# De Novo Triacylglycerol Biosynthesis TG(20:1(11Z)/20:2(11Z,14Z)/20:4(5Z,8Z,11Z,14Z)) (SMP0091628, PW092649)

Organism: Rattus norvegicus
Category: Metabolic

## Summary
A triglyceride (TG, triacylglycerol, TAG, or triacylglyceride) is an ester derived from glycerol and three fatty acids. Triglycerides are the main constituents of body fat in humans and other animals, as well as vegetable fat. They are also present in the blood to enable the bidirectional transference of adipose fat and blood glucose from the liver, and are a major component of human skin oils (Wikipedia). De novo biosynthesis of triglycerides is also known as the phosphatidic acid pathway, and it is mainly associated with the liver and adipose tissue. All membrane-localized enzymes are coloured dark green in the image. First, dihydroxyacetone phosphate (or glycerone phosphate) from glycolysis is used by the cytosolic enzyme glycerol-3-phosphate dehydrogenase [NAD(+)] to synthesize sn-glycerol 3-phosphate. Second, the mitochondrial outer membrane enzyme glycerol-3-phosphate acyltransferase esterifies an acyl-group to the sn-1 position of sn-glycerol 3-phosphate to form 1-acyl-sn-glycerol 3-phosphate (lysophosphatidic acid or LPA). The next three steps are localized to the endoplasmic reticulum membrane. The enzyme 1-acyl-sn-glycerol-3-phosphate acyltransferase converts LPA into phosphatidic acid (1,2-diacyl-sn-glycerol 3-phosphate) by esterifying an acyl-group to the sn-2 position of the glycerol backbone. Next, magnesium-dependent phosphatidate phosphatase catalyzes the conversion of phosphatidic acid into diacylglycerol. Last, the enzyme diacylglycerol O-acyltransferase synthesizes triacylglycerol from diacylglycerol and a fatty acyl-CoA.

## Reactions and transport
1. NADH + Dihydroxyacetone phosphate + Hydrogen Ion => NAD + Glycerol 3-phosphate; catalyst: Glycerol-3-phosphate dehydrogenase [NAD(+)], cytoplasmic (Gpd1l)
2. Gondoyl-CoA + Glycerol 3-phosphate => Coenzyme A + LPA(20:1(11Z)/0:0); catalyst: Glycerol-3-phosphate acyltransferase 2, mitochondrial (Gpat2)
3. Transport: LPA(20:1(11Z)/0:0) [Mitochondrial Outer Membrane] => LPA(20:1(11Z)/0:0) [Endoplasmic Reticulum Membrane]
4. LPA(20:1(11Z)/0:0) + Eicosadienoyl-CoA => Coenzyme A + PA(20:1(11Z)/20:2(11Z,14Z)); catalyst: 1-acylglycerol-3-phosphate O-acyltransferase 1
5. Water + PA(20:1(11Z)/20:2(11Z,14Z)) => DG(20:1(11Z)/20:2(11Z,14Z)/0:0) + Phosphate; catalyst: Lipin 2
6. DG(20:1(11Z)/20:2(11Z,14Z)/0:0) + Arachidonyl-CoA => Coenzyme A + TG(20:1(11Z)/20:2(11Z,14Z)/20:4(5Z,8Z,11Z,14Z)); catalyst: Diacylglycerol O-acyltransferase (Dgat1)

## Linked pathways
Glycolysis via Dihydroxyacetone phosphate

## Proteins
Glycerol-3-phosphate dehydrogenase [NAD(+)] (Gpd1l, D3ZAP9); Glycerol-3-phosphate acyltransferase 2, mitochondrial (Gpat2, D3ZI76); 1-acylglycerol-3-phosphate O-acyltransferase 1; Lipin 2; Diacylglycerol O-acyltransferase 1 (Dgat1, Q9ERM3)

## Metabolites
Arachidonyl-CoA; Coenzyme A; DG(20:1(11Z)/20:2(11Z,14Z)/0:0); Dihydroxyacetone phosphate; Eicosadienoyl-CoA; Glycerol 3-phosphate; Gondoyl-CoA; Hydrogen Ion; LPA(20:1(11Z)/0:0); NAD; NADH; PA(20:1(11Z)/20:2(11Z,14Z)); Phosphate; TG(20:1(11Z)/20:2(11Z,14Z)/20:4(5Z,8Z,11Z,14Z)); Water